Transport in Saccharomyces cerevisiae S288C (part 25 of 32)
Subsystem of ecYeast9-basic (HanhanXioyoge/ECOMAP), a genome-scale metabolic model of Saccharomyces cerevisiae S288C. It holds 4399 reactions and 664 genes.
The model file names no subsystems; reactions are grouped by the subsystem or pathway that their identifiers have in BiGG, VMH, KEGG or MetaCyc, so a group may be only a fragment of its pathway.

2989. cardiolipin (1-16:0, 2-18:1, 3-16:0, 4-16:1) [mitochondrial membrane] SLIME rxn
   cardiolipin (1-16:0, 2-18:1, 3-16:0, 4-16:1) [mitochondrial membrane] -> 1.37991 cardiolipin backbone [mitochondrial membrane] + 0.512858 C16:0 chain [cytoplasm] + 0.254413 C16:1 chain [cytoplasm] + 0.282467 C18:1 chain [cytoplasm]

2990. CL synthase (1-16:1, 2-18:1, 3-16:0, 4-16:1), mitochondrial membrane, EC 2.7.8.41
   CDP-diacylglycerol (1-16:1, 2-18:1) [mitochondrial membrane] + phosphatidylglycerol (1-16:0, 2-16:1) [mitochondrial membrane] + 4334.52 prot_pool [cytoplasm] -> 2 H+ [mitochondrial membrane] + CMP [mitochondrial membrane] + cardiolipin (1-16:1, 2-18:1, 3-16:0, 4-16:1) [mitochondrial membrane]
   Genes: CRD1 [YDL142C]

2991. PG phospholipase C (1-16:0, 2-16:1), mitochondrial membrane, EC 3.1.4.-
   H2O [mitochondrial membrane] + phosphatidylglycerol (1-16:0, 2-16:1) [mitochondrial membrane] + 0.435241 prot_pool [cytoplasm] -> 2 H+ [mitochondrial membrane] + glycerol 3-phosphate [mitochondrial membrane] + diglyceride (1-16:0, 2-16:1) [mitochondrial membrane]
   Genes: PGC1 [YPL206C]

2992. phosphatidylglycerolphosphate synthase (1-16:1, 2-16:1), mitochondrial membrane, EC 2.7.8.5
   CDP-diacylglycerol (1-16:1, 2-16:1) [mitochondrial membrane] + glycerol 3-phosphate [mitochondrial membrane] + 7.04772 prot_pool [cytoplasm] -> CMP [mitochondrial membrane] + 3-(3-sn-phosphatidyl)-sn-glycerol 1-phosphate (1-16:1, 2-16:1) [mitochondrial membrane]
   Genes: PGS1 [YCL004W]

2993. PGP phosphatase (1-16:1, 2-16:1), mitochondrial membrane, EC 3.1.3.27
   3-(3-sn-phosphatidyl)-sn-glycerol 1-phosphate (1-16:1, 2-16:1) [mitochondrial membrane] + H2O [mitochondrial membrane] + 0.242419 prot_pool [cytoplasm] -> 2 H+ [mitochondrial membrane] + phosphate [mitochondrial membrane] + phosphatidylglycerol (1-16:1, 2-16:1) [mitochondrial membrane]
   Genes: GEP4 [YHR100C]

2994. CL synthase (1-16:0, 2-16:1, 3-16:1, 4-16:1), mitochondrial membrane, EC 2.7.8.41
   CDP-diacylglycerol (1-16:0, 2-16:1) [mitochondrial membrane] + phosphatidylglycerol (1-16:1, 2-16:1) [mitochondrial membrane] + 4334.52 prot_pool [cytoplasm] -> 2 H+ [mitochondrial membrane] + CMP [mitochondrial membrane] + cardiolipin (1-16:0, 2-16:1, 3-16:1, 4-16:1) [mitochondrial membrane]
   Genes: CRD1 [YDL142C]

2995. CL synthase (1-16:1, 2-16:1, 3-16:1, 4-16:1), mitochondrial membrane, EC 2.7.8.41
   CDP-diacylglycerol (1-16:1, 2-16:1) [mitochondrial membrane] + phosphatidylglycerol (1-16:1, 2-16:1) [mitochondrial membrane] + 4334.52 prot_pool [cytoplasm] -> 2 H+ [mitochondrial membrane] + CMP [mitochondrial membrane] + cardiolipin (1-16:1, 2-16:1, 3-16:1, 4-16:1) [mitochondrial membrane]
   Genes: CRD1 [YDL142C]

2996. CL synthase (1-18:0, 2-16:1, 3-16:1, 4-16:1), mitochondrial membrane, EC 2.7.8.41
   CDP-diacylglycerol (1-18:0, 2-16:1) [mitochondrial membrane] + phosphatidylglycerol (1-16:1, 2-16:1) [mitochondrial membrane] + 4334.52 prot_pool [cytoplasm] -> 2 H+ [mitochondrial membrane] + CMP [mitochondrial membrane] + cardiolipin (1-18:0, 2-16:1, 3-16:1, 4-16:1) [mitochondrial membrane]
   Genes: CRD1 [YDL142C]

2997. CL synthase (1-18:1, 2-16:1, 3-16:1, 4-16:1), mitochondrial membrane, EC 2.7.8.41
   CDP-diacylglycerol (1-18:1, 2-16:1) [mitochondrial membrane] + phosphatidylglycerol (1-16:1, 2-16:1) [mitochondrial membrane] + 4334.52 prot_pool [cytoplasm] -> 2 H+ [mitochondrial membrane] + CMP [mitochondrial membrane] + cardiolipin (1-18:1, 2-16:1, 3-16:1, 4-16:1) [mitochondrial membrane]
   Genes: CRD1 [YDL142C]

2998. CL synthase (1-16:0, 2-18:1, 3-16:1, 4-16:1), mitochondrial membrane, EC 2.7.8.41
   CDP-diacylglycerol (1-16:0, 2-18:1) [mitochondrial membrane] + phosphatidylglycerol (1-16:1, 2-16:1) [mitochondrial membrane] + 4334.52 prot_pool [cytoplasm] -> 2 H+ [mitochondrial membrane] + CMP [mitochondrial membrane] + cardiolipin (1-16:0, 2-18:1, 3-16:1, 4-16:1) [mitochondrial membrane]
   Genes: CRD1 [YDL142C]

2999. CL synthase (1-16:1, 2-18:1, 3-16:1, 4-16:1), mitochondrial membrane, EC 2.7.8.41
   CDP-diacylglycerol (1-16:1, 2-18:1) [mitochondrial membrane] + phosphatidylglycerol (1-16:1, 2-16:1) [mitochondrial membrane] + 4334.52 prot_pool [cytoplasm] -> 2 H+ [mitochondrial membrane] + CMP [mitochondrial membrane] + cardiolipin (1-16:1, 2-18:1, 3-16:1, 4-16:1) [mitochondrial membrane]
   Genes: CRD1 [YDL142C]

3000. PG phospholipase C (1-16:1, 2-16:1), mitochondrial membrane, EC 3.1.4.-
   H2O [mitochondrial membrane] + phosphatidylglycerol (1-16:1, 2-16:1) [mitochondrial membrane] + 0.490344 prot_pool [cytoplasm] -> 2 H+ [mitochondrial membrane] + glycerol 3-phosphate [mitochondrial membrane] + diglyceride (1-16:1, 2-16:1) [mitochondrial membrane]
   Genes: PGC1 [YPL206C]

3001. phosphatidylglycerolphosphate synthase (1-18:0, 2-16:1), mitochondrial membrane, EC 2.7.8.5
   CDP-diacylglycerol (1-18:0, 2-16:1) [mitochondrial membrane] + glycerol 3-phosphate [mitochondrial membrane] + 7.04772 prot_pool [cytoplasm] -> CMP [mitochondrial membrane] + 3-(3-sn-phosphatidyl)-sn-glycerol 1-phosphate (1-18:0, 2-16:1) [mitochondrial membrane]
   Genes: PGS1 [YCL004W]

3002. PGP phosphatase (1-18:0, 2-16:1), mitochondrial membrane, EC 3.1.3.27
   3-(3-sn-phosphatidyl)-sn-glycerol 1-phosphate (1-18:0, 2-16:1) [mitochondrial membrane] + H2O [mitochondrial membrane] + 0.242419 prot_pool [cytoplasm] -> 2 H+ [mitochondrial membrane] + phosphate [mitochondrial membrane] + phosphatidylglycerol (1-18:0, 2-16:1) [mitochondrial membrane]
   Genes: GEP4 [YHR100C]

3003. CL synthase (1-16:0, 2-16:1, 3-18:0, 4-16:1), mitochondrial membrane, EC 2.7.8.41
   CDP-diacylglycerol (1-16:0, 2-16:1) [mitochondrial membrane] + phosphatidylglycerol (1-18:0, 2-16:1) [mitochondrial membrane] + 4334.52 prot_pool [cytoplasm] -> 2 H+ [mitochondrial membrane] + CMP [mitochondrial membrane] + cardiolipin (1-16:0, 2-16:1, 3-18:0, 4-16:1) [mitochondrial membrane]
   Genes: CRD1 [YDL142C]

3004. CL (1-16:0, 2-16:1, 3-18:0, 4-16:1) phospholipase (1-position), mitochondrial membrane, EC 3.5.1.-
   H2O [mitochondrial membrane] + cardiolipin (1-16:0, 2-16:1, 3-18:0, 4-16:1) [mitochondrial membrane] + 11.6681 prot_pool [cytoplasm] -> H+ [mitochondrial membrane] + palmitate [mitochondrial membrane] + monolysocardiolipin (2-16:1, 3-18:0, 4-16:1) [mitochondrial membrane]
   Genes: CLD1 [YGR110W]

3005. CL (1-16:0, 2-16:1, 3-18:0, 4-16:1) phospholipase (3-position), mitochondrial membrane, EC 3.5.1.-
   H2O [mitochondrial membrane] + cardiolipin (1-16:0, 2-16:1, 3-18:0, 4-16:1) [mitochondrial membrane] + 11.6681 prot_pool [cytoplasm] -> H+ [mitochondrial membrane] + stearate [mitochondrial membrane] + monolysocardiolipin (1-16:0, 2-16:1, 4-16:1) [mitochondrial membrane]
   Genes: CLD1 [YGR110W]

3006. cardiolipin (1-16:0, 2-16:1, 3-18:0, 4-16:1) [mitochondrial membrane] SLIME rxn
   cardiolipin (1-16:0, 2-16:1, 3-18:0, 4-16:1) [mitochondrial membrane] -> 1.37991 cardiolipin backbone [mitochondrial membrane] + 0.256429 C16:0 chain [cytoplasm] + 0.508826 C16:1 chain [cytoplasm] + 0.284483 C18:0 chain [cytoplasm]

3007. CL synthase (1-16:1, 2-16:1, 3-18:0, 4-16:1), mitochondrial membrane, EC 2.7.8.41
   CDP-diacylglycerol (1-16:1, 2-16:1) [mitochondrial membrane] + phosphatidylglycerol (1-18:0, 2-16:1) [mitochondrial membrane] + 4334.52 prot_pool [cytoplasm] -> 2 H+ [mitochondrial membrane] + CMP [mitochondrial membrane] + cardiolipin (1-16:1, 2-16:1, 3-18:0, 4-16:1) [mitochondrial membrane]
   Genes: CRD1 [YDL142C]

3008. CL synthase (1-18:0, 2-16:1, 3-18:0, 4-16:1), mitochondrial membrane, EC 2.7.8.41
   CDP-diacylglycerol (1-18:0, 2-16:1) [mitochondrial membrane] + phosphatidylglycerol (1-18:0, 2-16:1) [mitochondrial membrane] + 4334.52 prot_pool [cytoplasm] -> 2 H+ [mitochondrial membrane] + CMP [mitochondrial membrane] + cardiolipin (1-18:0, 2-16:1, 3-18:0, 4-16:1) [mitochondrial membrane]
   Genes: CRD1 [YDL142C]

3009. CL (1-18:0, 2-16:1, 3-18:0, 4-16:1) phospholipase (1-position), mitochondrial membrane, EC 3.5.1.-
   H2O [mitochondrial membrane] + cardiolipin (1-18:0, 2-16:1, 3-18:0, 4-16:1) [mitochondrial membrane] + 0.0897947 prot_pool [cytoplasm] -> H+ [mitochondrial membrane] + monolysocardiolipin (2-16:1, 3-18:0, 4-16:1) [mitochondrial membrane] + stearate [mitochondrial membrane]
   Genes: CLD1 [YGR110W]

3010. CL (1-18:0, 2-16:1, 3-18:0, 4-16:1) phospholipase (3-position), mitochondrial membrane, EC 3.5.1.-
   H2O [mitochondrial membrane] + cardiolipin (1-18:0, 2-16:1, 3-18:0, 4-16:1) [mitochondrial membrane] + 0.0897947 prot_pool [cytoplasm] -> H+ [mitochondrial membrane] + stearate [mitochondrial membrane] + monolysocardiolipin (1-18:0, 2-16:1, 4-16:1) [mitochondrial membrane]
   Genes: CLD1 [YGR110W]

3011. cardiolipin (1-18:0, 2-16:1, 3-18:0, 4-16:1) [mitochondrial membrane] SLIME rxn
   cardiolipin (1-18:0, 2-16:1, 3-18:0, 4-16:1) [mitochondrial membrane] -> 1.40796 cardiolipin backbone [mitochondrial membrane] + 0.508826 C16:1 chain [cytoplasm] + 0.568965 C18:0 chain [cytoplasm]

3012. CL synthase (1-18:1, 2-16:1, 3-18:0, 4-16:1), mitochondrial membrane, EC 2.7.8.41
   CDP-diacylglycerol (1-18:1, 2-16:1) [mitochondrial membrane] + phosphatidylglycerol (1-18:0, 2-16:1) [mitochondrial membrane] + 4334.52 prot_pool [cytoplasm] -> 2 H+ [mitochondrial membrane] + CMP [mitochondrial membrane] + cardiolipin (1-18:1, 2-16:1, 3-18:0, 4-16:1) [mitochondrial membrane]
   Genes: CRD1 [YDL142C]

3013. CL synthase (1-16:0, 2-18:1, 3-18:0, 4-16:1), mitochondrial membrane, EC 2.7.8.41
   CDP-diacylglycerol (1-16:0, 2-18:1) [mitochondrial membrane] + phosphatidylglycerol (1-18:0, 2-16:1) [mitochondrial membrane] + 4334.52 prot_pool [cytoplasm] -> 2 H+ [mitochondrial membrane] + CMP [mitochondrial membrane] + cardiolipin (1-16:0, 2-18:1, 3-18:0, 4-16:1) [mitochondrial membrane]
   Genes: CRD1 [YDL142C]

3014. CL (1-16:0, 2-18:1, 3-18:0, 4-16:1) phospholipase (1-position), mitochondrial membrane, EC 3.5.1.-
   H2O [mitochondrial membrane] + cardiolipin (1-16:0, 2-18:1, 3-18:0, 4-16:1) [mitochondrial membrane] + 0.0897947 prot_pool [cytoplasm] -> H+ [mitochondrial membrane] + palmitate [mitochondrial membrane] + monolysocardiolipin (2-18:1, 3-18:0, 4-16:1) [mitochondrial membrane]
   Genes: CLD1 [YGR110W]

3015. CL (1-16:0, 2-18:1, 3-18:0, 4-16:1) phospholipase (3-position), mitochondrial membrane, EC 3.5.1.-
   H2O [mitochondrial membrane] + cardiolipin (1-16:0, 2-18:1, 3-18:0, 4-16:1) [mitochondrial membrane] + 0.0897947 prot_pool [cytoplasm] -> H+ [mitochondrial membrane] + stearate [mitochondrial membrane] + monolysocardiolipin (1-16:0, 2-18:1, 4-16:1) [mitochondrial membrane]
   Genes: CLD1 [YGR110W]

3016. cardiolipin (1-16:0, 2-18:1, 3-18:0, 4-16:1) [mitochondrial membrane] SLIME rxn
   cardiolipin (1-16:0, 2-18:1, 3-18:0, 4-16:1) [mitochondrial membrane] -> 1.40796 cardiolipin backbone [mitochondrial membrane] + 0.256429 C16:0 chain [cytoplasm] + 0.254413 C16:1 chain [cytoplasm] + 0.284483 C18:0 chain [cytoplasm] + 0.282467 C18:1 chain [cytoplasm]

3017. CL synthase (1-16:1, 2-18:1, 3-18:0, 4-16:1), mitochondrial membrane, EC 2.7.8.41
   CDP-diacylglycerol (1-16:1, 2-18:1) [mitochondrial membrane] + phosphatidylglycerol (1-18:0, 2-16:1) [mitochondrial membrane] + 4334.52 prot_pool [cytoplasm] -> 2 H+ [mitochondrial membrane] + CMP [mitochondrial membrane] + cardiolipin (1-16:1, 2-18:1, 3-18:0, 4-16:1) [mitochondrial membrane]
   Genes: CRD1 [YDL142C]

3018. PG phospholipase C (1-18:0, 2-16:1), mitochondrial membrane, EC 3.1.4.-
   H2O [mitochondrial membrane] + phosphatidylglycerol (1-18:0, 2-16:1) [mitochondrial membrane] + 4.05035 prot_pool [cytoplasm] -> 2 H+ [mitochondrial membrane] + glycerol 3-phosphate [mitochondrial membrane] + diglyceride (1-18:0, 2-16:1) [mitochondrial membrane]
   Genes: PGC1 [YPL206C]

3019. phosphatidylglycerolphosphate synthase (1-18:1, 2-16:1), mitochondrial membrane, EC 2.7.8.5
   CDP-diacylglycerol (1-18:1, 2-16:1) [mitochondrial membrane] + glycerol 3-phosphate [mitochondrial membrane] + 7.04772 prot_pool [cytoplasm] -> CMP [mitochondrial membrane] + 3-(3-sn-phosphatidyl)-sn-glycerol 1-phosphate (1-18:1, 2-16:1) [mitochondrial membrane]
   Genes: PGS1 [YCL004W]

3020. PGP phosphatase (1-18:1, 2-16:1), mitochondrial membrane, EC 3.1.3.27
   3-(3-sn-phosphatidyl)-sn-glycerol 1-phosphate (1-18:1, 2-16:1) [mitochondrial membrane] + H2O [mitochondrial membrane] + 0.242419 prot_pool [cytoplasm] -> 2 H+ [mitochondrial membrane] + phosphate [mitochondrial membrane] + phosphatidylglycerol (1-18:1, 2-16:1) [mitochondrial membrane]
   Genes: GEP4 [YHR100C]

3021. CL synthase (1-16:0, 2-16:1, 3-18:1, 4-16:1), mitochondrial membrane, EC 2.7.8.41
   CDP-diacylglycerol (1-16:0, 2-16:1) [mitochondrial membrane] + phosphatidylglycerol (1-18:1, 2-16:1) [mitochondrial membrane] + 4334.52 prot_pool [cytoplasm] -> 2 H+ [mitochondrial membrane] + CMP [mitochondrial membrane] + cardiolipin (1-16:0, 2-16:1, 3-18:1, 4-16:1) [mitochondrial membrane]
   Genes: CRD1 [YDL142C]

3022. CL synthase (1-16:1, 2-16:1, 3-18:1, 4-16:1), mitochondrial membrane, EC 2.7.8.41
   CDP-diacylglycerol (1-16:1, 2-16:1) [mitochondrial membrane] + phosphatidylglycerol (1-18:1, 2-16:1) [mitochondrial membrane] + 4334.52 prot_pool [cytoplasm] -> 2 H+ [mitochondrial membrane] + CMP [mitochondrial membrane] + cardiolipin (1-16:1, 2-16:1, 3-18:1, 4-16:1) [mitochondrial membrane]
   Genes: CRD1 [YDL142C]

3023. CL synthase (1-18:0, 2-16:1, 3-18:1, 4-16:1), mitochondrial membrane, EC 2.7.8.41
   CDP-diacylglycerol (1-18:0, 2-16:1) [mitochondrial membrane] + phosphatidylglycerol (1-18:1, 2-16:1) [mitochondrial membrane] + 4334.52 prot_pool [cytoplasm] -> 2 H+ [mitochondrial membrane] + CMP [mitochondrial membrane] + cardiolipin (1-18:0, 2-16:1, 3-18:1, 4-16:1) [mitochondrial membrane]
   Genes: CRD1 [YDL142C]

3024. CL synthase (1-18:1, 2-16:1, 3-18:1, 4-16:1), mitochondrial membrane, EC 2.7.8.41
   CDP-diacylglycerol (1-18:1, 2-16:1) [mitochondrial membrane] + phosphatidylglycerol (1-18:1, 2-16:1) [mitochondrial membrane] + 4334.52 prot_pool [cytoplasm] -> 2 H+ [mitochondrial membrane] + CMP [mitochondrial membrane] + cardiolipin (1-18:1, 2-16:1, 3-18:1, 4-16:1) [mitochondrial membrane]
   Genes: CRD1 [YDL142C]

3025. CL synthase (1-16:0, 2-18:1, 3-18:1, 4-16:1), mitochondrial membrane, EC 2.7.8.41
   CDP-diacylglycerol (1-16:0, 2-18:1) [mitochondrial membrane] + phosphatidylglycerol (1-18:1, 2-16:1) [mitochondrial membrane] + 4334.52 prot_pool [cytoplasm] -> 2 H+ [mitochondrial membrane] + CMP [mitochondrial membrane] + cardiolipin (1-16:0, 2-18:1, 3-18:1, 4-16:1) [mitochondrial membrane]
   Genes: CRD1 [YDL142C]

3026. CL synthase (1-16:1, 2-18:1, 3-18:1, 4-16:1), mitochondrial membrane, EC 2.7.8.41
   CDP-diacylglycerol (1-16:1, 2-18:1) [mitochondrial membrane] + phosphatidylglycerol (1-18:1, 2-16:1) [mitochondrial membrane] + 4334.52 prot_pool [cytoplasm] -> 2 H+ [mitochondrial membrane] + CMP [mitochondrial membrane] + cardiolipin (1-16:1, 2-18:1, 3-18:1, 4-16:1) [mitochondrial membrane]
   Genes: CRD1 [YDL142C]

3027. PG phospholipase C (1-18:1, 2-16:1), mitochondrial membrane, EC 3.1.4.-
   H2O [mitochondrial membrane] + phosphatidylglycerol (1-18:1, 2-16:1) [mitochondrial membrane] + 3.33391 prot_pool [cytoplasm] -> 2 H+ [mitochondrial membrane] + glycerol 3-phosphate [mitochondrial membrane] + diglyceride (1-18:1, 2-16:1) [mitochondrial membrane]
   Genes: PGC1 [YPL206C]

3028. phosphatidylglycerolphosphate synthase (1-16:0, 2-18:1), mitochondrial membrane, EC 2.7.8.5
   CDP-diacylglycerol (1-16:0, 2-18:1) [mitochondrial membrane] + glycerol 3-phosphate [mitochondrial membrane] + 7.04772 prot_pool [cytoplasm] -> CMP [mitochondrial membrane] + 3-(3-sn-phosphatidyl)-sn-glycerol 1-phosphate (1-16:0, 2-18:1) [mitochondrial membrane]
   Genes: PGS1 [YCL004W]

3029. PGP phosphatase (1-16:0, 2-18:1), mitochondrial membrane, EC 3.1.3.27
   3-(3-sn-phosphatidyl)-sn-glycerol 1-phosphate (1-16:0, 2-18:1) [mitochondrial membrane] + H2O [mitochondrial membrane] + 0.242419 prot_pool [cytoplasm] -> 2 H+ [mitochondrial membrane] + phosphate [mitochondrial membrane] + phosphatidylglycerol (1-16:0, 2-18:1) [mitochondrial membrane]
   Genes: GEP4 [YHR100C]

3030. CL synthase (1-16:0, 2-16:1, 3-16:0, 4-18:1), mitochondrial membrane, EC 2.7.8.41
   CDP-diacylglycerol (1-16:0, 2-16:1) [mitochondrial membrane] + phosphatidylglycerol (1-16:0, 2-18:1) [mitochondrial membrane] + 4334.52 prot_pool [cytoplasm] -> 2 H+ [mitochondrial membrane] + CMP [mitochondrial membrane] + cardiolipin (1-16:0, 2-16:1, 3-16:0, 4-18:1) [mitochondrial membrane]
   Genes: CRD1 [YDL142C]

3031. CL (1-16:0, 2-16:1, 3-16:0, 4-18:1) phospholipase (1-position), mitochondrial membrane, EC 3.5.1.-
   H2O [mitochondrial membrane] + cardiolipin (1-16:0, 2-16:1, 3-16:0, 4-18:1) [mitochondrial membrane] + 0.0897947 prot_pool [cytoplasm] -> H+ [mitochondrial membrane] + palmitate [mitochondrial membrane] + monolysocardiolipin (2-16:1, 3-16:0, 4-18:1) [mitochondrial membrane]
   Genes: CLD1 [YGR110W]

3032. CL (1-16:0, 2-16:1, 3-16:0, 4-18:1) phospholipase (3-position), mitochondrial membrane, EC 3.5.1.-
   H2O [mitochondrial membrane] + cardiolipin (1-16:0, 2-16:1, 3-16:0, 4-18:1) [mitochondrial membrane] + 0.0897947 prot_pool [cytoplasm] -> H+ [mitochondrial membrane] + palmitate [mitochondrial membrane] + monolysocardiolipin (1-16:0, 2-16:1, 4-18:1) [mitochondrial membrane]
   Genes: CLD1 [YGR110W]

3033. cardiolipin (1-16:0, 2-16:1, 3-16:0, 4-18:1) [mitochondrial membrane] SLIME rxn
   cardiolipin (1-16:0, 2-16:1, 3-16:0, 4-18:1) [mitochondrial membrane] -> 1.37991 cardiolipin backbone [mitochondrial membrane] + 0.512858 C16:0 chain [cytoplasm] + 0.254413 C16:1 chain [cytoplasm] + 0.282467 C18:1 chain [cytoplasm]

3034. CL synthase (1-16:1, 2-16:1, 3-16:0, 4-18:1), mitochondrial membrane, EC 2.7.8.41
   CDP-diacylglycerol (1-16:1, 2-16:1) [mitochondrial membrane] + phosphatidylglycerol (1-16:0, 2-18:1) [mitochondrial membrane] + 4334.52 prot_pool [cytoplasm] -> 2 H+ [mitochondrial membrane] + CMP [mitochondrial membrane] + cardiolipin (1-16:1, 2-16:1, 3-16:0, 4-18:1) [mitochondrial membrane]
   Genes: CRD1 [YDL142C]

3035. CL synthase (1-18:0, 2-16:1, 3-16:0, 4-18:1), mitochondrial membrane, EC 2.7.8.41
   CDP-diacylglycerol (1-18:0, 2-16:1) [mitochondrial membrane] + phosphatidylglycerol (1-16:0, 2-18:1) [mitochondrial membrane] + 4334.52 prot_pool [cytoplasm] -> 2 H+ [mitochondrial membrane] + CMP [mitochondrial membrane] + cardiolipin (1-18:0, 2-16:1, 3-16:0, 4-18:1) [mitochondrial membrane]
   Genes: CRD1 [YDL142C]

3036. CL (1-18:0, 2-16:1, 3-16:0, 4-18:1) phospholipase (1-position), mitochondrial membrane, EC 3.5.1.-
   H2O [mitochondrial membrane] + cardiolipin (1-18:0, 2-16:1, 3-16:0, 4-18:1) [mitochondrial membrane] + 0.0897947 prot_pool [cytoplasm] -> H+ [mitochondrial membrane] + monolysocardiolipin (2-16:1, 3-16:0, 4-18:1) [mitochondrial membrane] + stearate [mitochondrial membrane]
   Genes: CLD1 [YGR110W]

3037. CL (1-18:0, 2-16:1, 3-16:0, 4-18:1) phospholipase (3-position), mitochondrial membrane, EC 3.5.1.-
   H2O [mitochondrial membrane] + cardiolipin (1-18:0, 2-16:1, 3-16:0, 4-18:1) [mitochondrial membrane] + 0.0897947 prot_pool [cytoplasm] -> H+ [mitochondrial membrane] + palmitate [mitochondrial membrane] + monolysocardiolipin (1-18:0, 2-16:1, 4-18:1) [mitochondrial membrane]
   Genes: CLD1 [YGR110W]

3038. cardiolipin (1-18:0, 2-16:1, 3-16:0, 4-18:1) [mitochondrial membrane] SLIME rxn
   cardiolipin (1-18:0, 2-16:1, 3-16:0, 4-18:1) [mitochondrial membrane] -> 1.40796 cardiolipin backbone [mitochondrial membrane] + 0.256429 C16:0 chain [cytoplasm] + 0.254413 C16:1 chain [cytoplasm] + 0.284483 C18:0 chain [cytoplasm] + 0.282467 C18:1 chain [cytoplasm]

3039. CL synthase (1-18:1, 2-16:1, 3-16:0, 4-18:1), mitochondrial membrane, EC 2.7.8.41
   CDP-diacylglycerol (1-18:1, 2-16:1) [mitochondrial membrane] + phosphatidylglycerol (1-16:0, 2-18:1) [mitochondrial membrane] + 4334.52 prot_pool [cytoplasm] -> 2 H+ [mitochondrial membrane] + CMP [mitochondrial membrane] + cardiolipin (1-18:1, 2-16:1, 3-16:0, 4-18:1) [mitochondrial membrane]
   Genes: CRD1 [YDL142C]

3040. CL synthase (1-16:0, 2-18:1, 3-16:0, 4-18:1), mitochondrial membrane, EC 2.7.8.41
   CDP-diacylglycerol (1-16:0, 2-18:1) [mitochondrial membrane] + phosphatidylglycerol (1-16:0, 2-18:1) [mitochondrial membrane] + 4334.52 prot_pool [cytoplasm] -> 2 H+ [mitochondrial membrane] + CMP [mitochondrial membrane] + cardiolipin (1-16:0, 2-18:1, 3-16:0, 4-18:1) [mitochondrial membrane]
   Genes: CRD1 [YDL142C]

3041. CL (1-16:0, 2-18:1, 3-16:0, 4-18:1) phospholipase (1-position), mitochondrial membrane, EC 3.5.1.-
   H2O [mitochondrial membrane] + cardiolipin (1-16:0, 2-18:1, 3-16:0, 4-18:1) [mitochondrial membrane] + 0.0897947 prot_pool [cytoplasm] -> H+ [mitochondrial membrane] + palmitate [mitochondrial membrane] + monolysocardiolipin (2-18:1, 3-16:0, 4-18:1) [mitochondrial membrane]
   Genes: CLD1 [YGR110W]

3042. CL (1-16:0, 2-18:1, 3-16:0, 4-18:1) phospholipase (3-position), mitochondrial membrane, EC 3.5.1.-
   H2O [mitochondrial membrane] + cardiolipin (1-16:0, 2-18:1, 3-16:0, 4-18:1) [mitochondrial membrane] + 0.0897947 prot_pool [cytoplasm] -> H+ [mitochondrial membrane] + palmitate [mitochondrial membrane] + monolysocardiolipin (1-16:0, 2-18:1, 4-18:1) [mitochondrial membrane]
   Genes: CLD1 [YGR110W]

3043. cardiolipin (1-16:0, 2-18:1, 3-16:0, 4-18:1) [mitochondrial membrane] SLIME rxn
   cardiolipin (1-16:0, 2-18:1, 3-16:0, 4-18:1) [mitochondrial membrane] -> 1.40796 cardiolipin backbone [mitochondrial membrane] + 0.512858 C16:0 chain [cytoplasm] + 0.564934 C18:1 chain [cytoplasm]

3044. CL synthase (1-16:1, 2-18:1, 3-16:0, 4-18:1), mitochondrial membrane, EC 2.7.8.41
   CDP-diacylglycerol (1-16:1, 2-18:1) [mitochondrial membrane] + phosphatidylglycerol (1-16:0, 2-18:1) [mitochondrial membrane] + 4334.52 prot_pool [cytoplasm] -> 2 H+ [mitochondrial membrane] + CMP [mitochondrial membrane] + cardiolipin (1-16:1, 2-18:1, 3-16:0, 4-18:1) [mitochondrial membrane]
   Genes: CRD1 [YDL142C]

3045. PG phospholipase C (1-16:0, 2-18:1), mitochondrial membrane, EC 3.1.4.-
   H2O [mitochondrial membrane] + phosphatidylglycerol (1-16:0, 2-18:1) [mitochondrial membrane] + 2.89467 prot_pool [cytoplasm] -> 2 H+ [mitochondrial membrane] + glycerol 3-phosphate [mitochondrial membrane] + diglyceride (1-16:0, 2-18:1) [mitochondrial membrane]
   Genes: PGC1 [YPL206C]

3046. glycerol 3-phosphate transport, mitochondrion-mitochondrial membrane (reversible)
   glycerol 3-phosphate [mitochondrial membrane] -> glycerol 3-phosphate [mitochondrion]

3047. glycerol-3-phosphate dehydrogenase (fad), EC 1.1.5.3
   FAD [mitochondrion] + glycerol 3-phosphate [mitochondrion] + H+ [mitochondrion] + 0.603846 prot_pool [cytoplasm] -> dihydroxyacetone phosphate [mitochondrion] + FADH2 [mitochondrion]
   Genes: GUT2 [YIL155C]

3048. glycerol-3-phosphate dehydrogenase (NAD), EC 1.1.1.8
   dihydroxyacetone phosphate [mitochondrion] + H+ [mitochondrion] + NADH [mitochondrion] + 0.12149 prot_pool [cytoplasm] -> glycerol 3-phosphate [mitochondrion] + NAD [mitochondrion]
   Genes: GPD2 [YOL059W]

3049. glycerol-3-phosphate shuttle (reversible)
   glycerol 3-phosphate [mitochondrion] -> glycerol 3-phosphate [cytoplasm]

3050. glycerol-3-phosphate shuttle
   glycerol 3-phosphate [cytoplasm] -> glycerol 3-phosphate [mitochondrion]

3051. glycerol 3-phosphate transport, mitochondrion-mitochondrial membrane
   glycerol 3-phosphate [mitochondrion] -> glycerol 3-phosphate [mitochondrial membrane]

3052. glycerol 3-phosphate transport, cytoplasm-ER membrane
   glycerol 3-phosphate [cytoplasm] -> glycerol 3-phosphate [endoplasmic reticulum membrane]

3053. glycerol 3-phosphate transport, cytoplasm-ER membrane (reversible)
   glycerol 3-phosphate [endoplasmic reticulum membrane] -> glycerol 3-phosphate [cytoplasm]

3054. glycerol 3-phosphate transport, cytoplasm-lipid particle
   glycerol 3-phosphate [cytoplasm] -> glycerol 3-phosphate [lipid particle]

3055. glycerol 3-phosphate transport, cytoplasm-lipid particle (reversible)
   glycerol 3-phosphate [lipid particle] -> glycerol 3-phosphate [cytoplasm]

3056. dihydroxyacetone phosphate transport
   dihydroxyacetone phosphate [mitochondrion] -> dihydroxyacetone phosphate [cytoplasm]

3057. dihydroxyacetone phosphate transport (reversible)
   dihydroxyacetone phosphate [cytoplasm] -> dihydroxyacetone phosphate [mitochondrion]

3058. dihydroxyacetone phosphate transport, cytoplasm-ER membrane
   dihydroxyacetone phosphate [cytoplasm] -> dihydroxyacetone phosphate [endoplasmic reticulum membrane]

3059. dihydroxyacetone phosphate transport, cytoplasm-ER membrane (reversible)
   dihydroxyacetone phosphate [endoplasmic reticulum membrane] -> dihydroxyacetone phosphate [cytoplasm]

3060. dihydroxyacetone phosphate transport, cytoplasm-lipid particle
   dihydroxyacetone phosphate [cytoplasm] -> dihydroxyacetone phosphate [lipid particle]

3061. dihydroxyacetone phosphate transport, cytoplasm-lipid particle (reversible)
   dihydroxyacetone phosphate [lipid particle] -> dihydroxyacetone phosphate [cytoplasm]

3062. phosphatidylglycerol (1-16:0, 2-18:1) [mitochondrial membrane] SLIME rxn
   phosphatidylglycerol (1-16:0, 2-18:1) [mitochondrial membrane] -> 0.749019 phosphatidylglycerol backbone [mitochondrial membrane] + 0.256429 C16:0 chain [cytoplasm] + 0.282467 C18:1 chain [cytoplasm]

3063. phosphatidylglycerol transport
   phosphatidylglycerol backbone [mitochondrial membrane] -> phosphatidylglycerol backbone [cytoplasm]

3064. phosphatidylglycerol (1-18:1, 2-16:1) [mitochondrial membrane] SLIME rxn
   phosphatidylglycerol (1-18:1, 2-16:1) [mitochondrial membrane] -> 0.747003 phosphatidylglycerol backbone [mitochondrial membrane] + 0.254413 C16:1 chain [cytoplasm] + 0.282467 C18:1 chain [cytoplasm]

3065. phosphatidylglycerol (1-18:0, 2-16:1) [mitochondrial membrane] SLIME rxn
   phosphatidylglycerol (1-18:0, 2-16:1) [mitochondrial membrane] -> 0.749019 phosphatidylglycerol backbone [mitochondrial membrane] + 0.254413 C16:1 chain [cytoplasm] + 0.284483 C18:0 chain [cytoplasm]

3066. phosphatidylglycerol (1-16:1, 2-16:1) [mitochondrial membrane] SLIME rxn
   phosphatidylglycerol (1-16:1, 2-16:1) [mitochondrial membrane] -> 0.71895 phosphatidylglycerol backbone [mitochondrial membrane] + 0.508826 C16:1 chain [cytoplasm]

3067. phosphatidylglycerol (1-16:0, 2-16:1) [mitochondrial membrane] SLIME rxn
   phosphatidylglycerol (1-16:0, 2-16:1) [mitochondrial membrane] -> 0.720965 phosphatidylglycerol backbone [mitochondrial membrane] + 0.256429 C16:0 chain [cytoplasm] + 0.254413 C16:1 chain [cytoplasm]

3068. phosphatidylglycerol (1-16:1, 2-18:1) [mitochondrial membrane] SLIME rxn
   phosphatidylglycerol (1-16:1, 2-18:1) [mitochondrial membrane] -> 0.747003 phosphatidylglycerol backbone [mitochondrial membrane] + 0.254413 C16:1 chain [cytoplasm] + 0.282467 C18:1 chain [cytoplasm]

3069. phosphatidate (1-16:1, 2-16:1) transport, ER membrane-mitochondrial membrane (reversible)
   phosphatidate (1-16:1, 2-16:1) [mitochondrial membrane] -> phosphatidate (1-16:1, 2-16:1) [endoplasmic reticulum membrane]

3070. PS synthase (1-16:1, 2-16:1), ER membrane, EC 2.7.8.8
   CDP-diacylglycerol (1-16:1, 2-16:1) [endoplasmic reticulum membrane] + L-serine [endoplasmic reticulum membrane] + 0.0263291 prot_pool [cytoplasm] -> 2 H+ [endoplasmic reticulum membrane] + CMP [endoplasmic reticulum membrane] + phosphatidyl-L-serine (1-16:1, 2-16:1) [endoplasmic reticulum membrane]
   Genes: CHO1 [YER026C]

3071. phosphatidyl-L-serine (1-16:1, 2-16:1) transport, ER membrane-mitochondrial membrane
   phosphatidyl-L-serine (1-16:1, 2-16:1) [endoplasmic reticulum membrane] -> phosphatidyl-L-serine (1-16:1, 2-16:1) [mitochondrial membrane]

3072. PS decarboxylase (1-16:1, 2-16:1), mitochondrial membrane, EC 4.1.1.65
   phosphatidyl-L-serine (1-16:1, 2-16:1) [mitochondrial membrane] + 0.042875 prot_pool [cytoplasm] -> CO2 [mitochondrial membrane] + phosphatidylethanolamine (1-16:1, 2-16:1) [mitochondrial membrane]
   Genes: PSD1 [YNL169C]

3073. phosphatidyl-L-serine (1-16:1, 2-16:1) transport, ER membrane-mitochondrial membrane (reversible)
   phosphatidyl-L-serine (1-16:1, 2-16:1) [mitochondrial membrane] -> phosphatidyl-L-serine (1-16:1, 2-16:1) [endoplasmic reticulum membrane]

3074. phosphatidyl-L-serine (1-16:1, 2-16:1) transport, ER membrane-Golgi membrane
   phosphatidyl-L-serine (1-16:1, 2-16:1) [endoplasmic reticulum membrane] + 0.116308 prot_pool [cytoplasm] -> phosphatidyl-L-serine (1-16:1, 2-16:1) [Golgi membrane]
   Genes: NEO1 [YIL048W] or DNF3 [YMR162C]

3075. PS decarboxylase (1-16:1, 2-16:1), Golgi membrane, EC 4.1.1.65
   phosphatidyl-L-serine (1-16:1, 2-16:1) [Golgi membrane] + 0.0985341 prot_pool [cytoplasm] -> CO2 [Golgi membrane] + phosphatidylethanolamine (1-16:1, 2-16:1) [Golgi membrane]
   Genes: PSD2 [YGR170W]

3076. phosphatidyl-L-serine (1-16:1, 2-16:1) transport, ER membrane-Golgi membrane (reversible)
   phosphatidyl-L-serine (1-16:1, 2-16:1) [Golgi membrane] + 0.116308 prot_pool [cytoplasm] -> phosphatidyl-L-serine (1-16:1, 2-16:1) [endoplasmic reticulum membrane]
   Genes: NEO1 [YIL048W] or DNF3 [YMR162C]

3077. phosphatidyl-L-serine (1-16:1, 2-16:1) transport, ER membrane-vacuolar membrane
   phosphatidyl-L-serine (1-16:1, 2-16:1) [endoplasmic reticulum membrane] -> phosphatidyl-L-serine (1-16:1, 2-16:1) [vacuolar membrane]

3078. PS decarboxylase (1-16:1, 2-16:1), vacuolar membrane, EC 4.1.1.65
   phosphatidyl-L-serine (1-16:1, 2-16:1) [vacuolar membrane] + 0.0985341 prot_pool [cytoplasm] -> CO2 [vacuolar membrane] + phosphatidylethanolamine (1-16:1, 2-16:1) [vacuolar membrane]
   Genes: PSD2 [YGR170W]

3079. phosphatidyl-L-serine (1-16:1, 2-16:1) transport, ER membrane-vacuolar membrane (reversible)
   phosphatidyl-L-serine (1-16:1, 2-16:1) [vacuolar membrane] -> phosphatidyl-L-serine (1-16:1, 2-16:1) [endoplasmic reticulum membrane]

3080. phosphatidyl-L-serine (1-16:1, 2-16:1) transport, ER membrane-cell envelope
   phosphatidyl-L-serine (1-16:1, 2-16:1) [endoplasmic reticulum membrane] + 0.116308 prot_pool [cytoplasm] -> phosphatidyl-L-serine (1-16:1, 2-16:1) [cell envelope]
   Genes: NEO1 [YIL048W]

3081. PS phospholipase B (1-16:1, 2-16:1), cell envelope, EC 3.1.1.5
   H2O [cell envelope] + phosphatidyl-L-serine (1-16:1, 2-16:1) [cell envelope] + 0.0196465 prot_pool [cytoplasm] -> H+ [cell envelope] + palmitoleate [cell envelope] + 1-acylglycerophosphoserine (16:1) [cell envelope]
   Genes: PLB2 [YMR006C] or PLB3 [YOL011W]

3082. phosphatidyl-L-serine (1-16:1, 2-16:1) transport, ER membrane-cell envelope (reversible)
   phosphatidyl-L-serine (1-16:1, 2-16:1) [cell envelope] + 0.116308 prot_pool [cytoplasm] -> phosphatidyl-L-serine (1-16:1, 2-16:1) [endoplasmic reticulum membrane]
   Genes: NEO1 [YIL048W]

3083. phosphatidyl-L-serine (1-16:1, 2-16:1) [endoplasmic reticulum membrane] SLIME rxn
   phosphatidyl-L-serine (1-16:1, 2-16:1) [endoplasmic reticulum membrane] -> 0.731948 phosphatidyl-L-serine backbone [endoplasmic reticulum membrane] + 0.508826 C16:1 chain [cytoplasm]

3084. PI synthase (1-16:1, 2-16:1), ER membrane, EC 2.7.8.11
   CDP-diacylglycerol (1-16:1, 2-16:1) [endoplasmic reticulum membrane] + myo-inositol [endoplasmic reticulum membrane] + 15.2108 prot_pool [cytoplasm] -> 2 H+ [endoplasmic reticulum membrane] + CMP [endoplasmic reticulum membrane] + 1-phosphatidyl-1D-myo-inositol (1-16:1, 2-16:1) [endoplasmic reticulum membrane]
   Genes: PIS1 [YPR113W]

3085. 1-phosphatidyl-1D-myo-inositol (1-16:1, 2-16:1) transport, cytoplasm-ER membrane (reversible)
   1-phosphatidyl-1D-myo-inositol (1-16:1, 2-16:1) [endoplasmic reticulum membrane] -> 1-phosphatidyl-1D-myo-inositol (1-16:1, 2-16:1) [cytoplasm]

3086. 1-phosphatidyl-1D-myo-inositol (1-16:1, 2-16:1) transport, cytoplasm-ER membrane
   1-phosphatidyl-1D-myo-inositol (1-16:1, 2-16:1) [cytoplasm] -> 1-phosphatidyl-1D-myo-inositol (1-16:1, 2-16:1) [endoplasmic reticulum membrane]

3087. 1-phosphatidyl-1D-myo-inositol (1-16:1, 2-16:1) transport, ER membrane-Golgi membrane
   1-phosphatidyl-1D-myo-inositol (1-16:1, 2-16:1) [endoplasmic reticulum membrane] -> 1-phosphatidyl-1D-myo-inositol (1-16:1, 2-16:1) [Golgi membrane]

3088. phosphatidylinositol 4-kinase (1-16:1, 2-16:1), Golgi membrane, EC 2.7.1.67
   H+ [Golgi membrane] + ATP [Golgi membrane] + 1-phosphatidyl-1D-myo-inositol (1-16:1, 2-16:1) [Golgi membrane] + 14.2333 prot_pool [cytoplasm] -> ADP [Golgi membrane] + 1-phosphatidyl-1D-myo-inositol 4-phosphate (1-16:1, 2-16:1) [Golgi membrane]
   Genes: FRQ1 [YDR373W] and PIK1 [YNL267W]

3089. PI 4-P phosphatase (1-16:1, 2-16:1), Golgi membrane, EC 3.1.3.-
   H2O [Golgi membrane] + 1-phosphatidyl-1D-myo-inositol 4-phosphate (1-16:1, 2-16:1) [Golgi membrane] + 0.0237178 prot_pool [cytoplasm] -> phosphate [Golgi membrane] + 2 H+ [Golgi membrane] + 1-phosphatidyl-1D-myo-inositol (1-16:1, 2-16:1) [Golgi membrane]
   Genes: SAC1 [YKL212W]

3090. inositolphosphotransferase (PI (1-16:1, 2-16:1) MIPC-D (C24)), EC 2.-.-.-
   mannosylinositol phosphorylceramide D (C24) [Golgi] + 1-phosphatidyl-1D-myo-inositol (1-16:1, 2-16:1) [Golgi membrane] + 1.76168 prot_pool [cytoplasm] -> inositol phosphomannosylinositol phosphoceramide D (C24) [Golgi] + diglyceride (1-16:1, 2-16:1) [Golgi membrane]
   Genes: IPT1 [YDR072C]

3091. IPC synthase (PI (1-16:1, 2-16:1) ceramide-4 (C24)), EC 2.-.-.-
   ceramide-4 (C24) [Golgi] + 1-phosphatidyl-1D-myo-inositol (1-16:1, 2-16:1) [Golgi membrane] + 33.431 prot_pool [cytoplasm] -> inositol-P-ceramide D (C24) [Golgi] + diglyceride (1-16:1, 2-16:1) [Golgi membrane]
   Genes: KEI1 [YDR367W] and AUR1 [YKL004W]

3092. IPC synthase (PI (1-16:1, 2-16:1) ceramide-4 (C26)), EC 2.-.-.-
   ceramide-4 (C26) [Golgi] + 1-phosphatidyl-1D-myo-inositol (1-16:1, 2-16:1) [Golgi membrane] + 34.7253 prot_pool [cytoplasm] -> inositol-P-ceramide D (C26) [Golgi] + diglyceride (1-16:1, 2-16:1) [Golgi membrane]
   Genes: KEI1 [YDR367W] and AUR1 [YKL004W]

3093. 1-phosphatidyl-1D-myo-inositol (1-16:1, 2-16:1) transport, ER membrane-Golgi membrane (reversible)
   1-phosphatidyl-1D-myo-inositol (1-16:1, 2-16:1) [Golgi membrane] -> 1-phosphatidyl-1D-myo-inositol (1-16:1, 2-16:1) [endoplasmic reticulum membrane]

3094. 1-phosphatidyl-1D-myo-inositol (1-16:1, 2-16:1) transport, ER membrane-vacuolar membrane
   1-phosphatidyl-1D-myo-inositol (1-16:1, 2-16:1) [endoplasmic reticulum membrane] -> 1-phosphatidyl-1D-myo-inositol (1-16:1, 2-16:1) [vacuolar membrane]

3095. phosphatidylinositol 4-kinase (1-16:1, 2-16:1), vacuolar membrane, EC 2.7.1.67
   H+ [vacuolar membrane] + ATP [vacuolar membrane] + 1-phosphatidyl-1D-myo-inositol (1-16:1, 2-16:1) [vacuolar membrane] + 7.04142 prot_pool [cytoplasm] -> ADP [vacuolar membrane] + 1-phosphatidyl-1D-myo-inositol 4-phosphate (1-16:1, 2-16:1) [vacuolar membrane]
   Genes: LSB6 [YJL100W]

3096. phosphatidylinositol 3-kinase (1-16:1, 2-16:1), vacuolar membrane, EC 2.7.1.137, 2.7.11.1
   H+ [vacuolar membrane] + ATP [vacuolar membrane] + 1-phosphatidyl-1D-myo-inositol (1-16:1, 2-16:1) [vacuolar membrane] + 464050 prot_pool [cytoplasm] -> ADP [vacuolar membrane] + 1-phosphatidyl-1D-myo-inositol 3-phosphate (1-16:1, 2-16:1) [vacuolar membrane]
   Genes: (VPS15 [YBR097W] and VPS34 [YLR240W]) or (VPS15 [YBR097W] and VPS34 [YLR240W] and VPS30 [YPL120W] and VPS38 [YLR360W]) or (VPS15 [YBR097W] and VPS34 [YLR240W] and ATG14 [YBR128C] and VPS30 [YPL120W] and ATG38 [YLR211C])

3097. PI 3-P 5-kinase (1-16:1, 2-16:1), vacuolar membrane, EC 2.7.1.150
   H+ [vacuolar membrane] + ATP [vacuolar membrane] + 1-phosphatidyl-1D-myo-inositol 3-phosphate (1-16:1, 2-16:1) [vacuolar membrane] + 0.308214 prot_pool [cytoplasm] -> ADP [vacuolar membrane] + 1-phosphatidyl-1D-myo-inositol 3,5-bisphosphate (1-16:1, 2-16:1) [vacuolar membrane]
   Genes: FAB1 [YFR019W]

3098. PI 3,5-P2 phosphatase (1-16:1, 2-16:1), vacuolar membrane, EC 3.1.3.-
   H2O [vacuolar membrane] + 1-phosphatidyl-1D-myo-inositol 3,5-bisphosphate (1-16:1, 2-16:1) [vacuolar membrane] + 0.214146 prot_pool [cytoplasm] -> phosphate [vacuolar membrane] + 2 H+ [vacuolar membrane] + 1-phosphatidyl-1D-myo-inositol 3-phosphate (1-16:1, 2-16:1) [vacuolar membrane]
   Genes: FAB1 [YFR019W] and FIG4 [YNL325C] and ATG18 [YFR021W] and VAC7 [YNL054W] and VAC14 [YLR386W]

3099. 1-phosphatidyl-1D-myo-inositol 3-phosphate (1-16:1, 2-16:1) transport, vacuolar membrane-ER membrane
   1-phosphatidyl-1D-myo-inositol 3-phosphate (1-16:1, 2-16:1) [vacuolar membrane] -> 1-phosphatidyl-1D-myo-inositol 3-phosphate (1-16:1, 2-16:1) [endoplasmic reticulum membrane]

3100. PI 3-P phosphatase (1-16:1, 2-16:1), ER membrane, EC 3.1.3.-
   H2O [endoplasmic reticulum membrane] + 1-phosphatidyl-1D-myo-inositol 3-phosphate (1-16:1, 2-16:1) [endoplasmic reticulum membrane] + 0.0237178 prot_pool [cytoplasm] -> 2 H+ [endoplasmic reticulum membrane] + phosphate [endoplasmic reticulum membrane] + 1-phosphatidyl-1D-myo-inositol (1-16:1, 2-16:1) [endoplasmic reticulum membrane]
   Genes: SAC1 [YKL212W]

3101. 1-phosphatidyl-1D-myo-inositol (1-16:1, 2-16:1) transport, ER membrane-cell envelope
   1-phosphatidyl-1D-myo-inositol (1-16:1, 2-16:1) [endoplasmic reticulum membrane] -> 1-phosphatidyl-1D-myo-inositol (1-16:1, 2-16:1) [cell envelope]

3102. phosphatidylinositol 4-kinase (1-16:1, 2-16:1), cell envelope, EC 2.7.1.67
   H+ [cell envelope] + ATP [cell envelope] + 1-phosphatidyl-1D-myo-inositol (1-16:1, 2-16:1) [cell envelope] + 7.04142 prot_pool [cytoplasm] -> ADP [cell envelope] + 1-phosphatidyl-1D-myo-inositol 4-phosphate (1-16:1, 2-16:1) [cell envelope]
   Genes: LSB6 [YJL100W] or STT4 [YLR305C]

3103. PI 4-P 5-kinase (1-16:1, 2-16:1), cell envelope, EC 2.7.1.68
   H+ [cell envelope] + ATP [cell envelope] + 1-phosphatidyl-1D-myo-inositol 4-phosphate (1-16:1, 2-16:1) [cell envelope] + 13.8672 prot_pool [cytoplasm] -> ADP [cell envelope] + 1-phosphatidyl-1D-myo-inositol 4,5-bisphosphate (1-16:1, 2-16:1) [cell envelope]
   Genes: MSS4 [YDR208W]